Cardiolipin Biosynthesis CL(18:0/22:6(4Z,7Z,10Z,13Z,16Z,19Z)/18:2(9Z,12Z)/18:4(6Z,9Z,12Z,15Z)) (SMP0651571)

Organism: Rattus norvegicus
Category: Metabolite Pathway / Metabolic

Description:
Cardiolipin (CL) is an important component of the inner mitochondrial membrane where it constitutes about 20% of the total lipid composition. It is essential for the optimal function of numerous enzymes that are involved in mitochondrial energy metabolism (Wikipedia). Cardiolipin biosynthesis occurs mainly in the mitochondria, but there also exists an alternative synthesis route for CDP-diacylglycerol that takes place in the endoplasmic reticulum. This second route may supplement this pathway. All membrane-localized enzymes are coloured dark green in the image. First, dihydroxyacetone phosphate (or glycerone phosphate) from glycolysis is used by the cytosolic enzyme glycerol-3-phosphate dehydrogenase [NAD(+)] to synthesize sn-glycerol 3-phosphate. Second, the mitochondrial outer membrane enzyme glycerol-3-phosphate acyltransferase esterifies an acyl-group to the sn-1 position of sn-glycerol 3-phosphate to form 1-acyl-sn-glycerol 3-phosphate (lysophosphatidic acid or LPA). Third, the enzyme 1-acyl-sn-glycerol-3-phosphate acyltransferase converts LPA into phosphatidic acid (PA or 1,2-diacyl-sn-glycerol 3-phosphate) by esterifying an acyl-group to the sn-2 position of the glycerol backbone. PA is then transferred to the inner mitochondrial membrane to continue cardiolipin synthesis. Fourth, magnesium-dependent phosphatidate cytidylyltransferase catalyzes the conversion of PA into CDP-diacylglycerol. Fifth, CDP-diacylglycerol--glycerol-3-phosphate 3-phosphatidyltransferase synthesizes phosphatidylglycerophosphate (PGP). Sixth, phosphatidylglycerophosphatase and protein-tyrosine phosphatase dephosphorylates PGP to form phosphatidylglycerol (PG). Last, cardiolipin synthase catalyzes the synthesis of cardiolipin by transferring a phosphatidyl group from a second CDP-diacylglycerol to PG. It requires a divalent metal cation cofactor.

References:
PMID 15057822, PMID 22673903, PMID 15489334, PMID 15632090